AGORA2 Eggerthella sp YY7918: Starch and sucrose metabolism
Organism: Eggerthella sp YY7918
3 reactions and 2 genes.

1. Glucose-1-phosphate cytidylyltransferase (EC 2.7.7.33) (G1PCT)
   CTP + D-Glucose 1-phosphate + proton <=> CDPglucose + Diphosphate  (cytosol)
   Genes: 502558.6.peg.1572

2. alpha,alpha-trehalose-phosphate synthase (UDP-forming) (TRE6PS), EC 2.4.1.15
   D-Glucose 6-phosphate + UDPglucose => proton + alpha,alpha-Trehalose 6-phosphate + UDP  (cytosol)
   Genes: 502558.6.peg.1829

3. trehalose-phosphatase (TRE6PP), EC 3.1.3.12
   Water + alpha,alpha-Trehalose 6-phosphate => hydrogenphosphate + Trehalose  (cytosol)
   Genes: 502558.6.peg.1829

Genes: 502558.6.peg.1572, 502558.6.peg.1829